# Cardiolipin Biosynthesis CL(14:0/16:1(9Z)/18:1(9Z)/22:1(11Z)) (PW009209)

Organism: Saccharomyces cerevisiae S288C
Source: YMDB

## Proteins
Probable 1-acyl-sn-glycerol-3-phosphate acyltransferase (SLC1, YDL052C, P33333); Glycerol-3-phosphate O-acyltransferase 1 (GPT1, YBL011W, P32784); Glycerol-3-phosphate O-acyltransferase 2 (GPT2, YKR067W, P36148); Lysophospholipid acyltransferase (ALE1, YOR175C, Q08548); CDP-diacylglycerol--glycerol-3-phosphate 3-phosphatidyltransferase (PGS1, YCL004W, P25578); Phosphatidate cytidylyltransferase (CDS1, YBR029C, P38221); Cardiolipin synthase (CRD1, YDL142C, Q07560); Lipase 5 (TGL5, YOR081C, Q12043); Lipase 4 (TGL4, YKR089C, P36165); Phosphatidylglycerophosphatase GEP4, mitochondrial (GEP4, YHR100C, P38812); Taz1p (N1NWI7); Cld1p (N1P9W4); Mitochondrial distribution and morphology protein 35 (MDM35, YKL053C-A, O60200); Mitochondrial distribution and morphology protein 10 (MDM10, YAL010C, P18409); Maintenance of mitochondrial morphology protein 1 (MMM1, YLL006W, P41800); Mitochondrial distribution and morphology protein 34 (MDM34, YGL219C, P53083); Phosphatidate cytidylyltransferase, mitochondrial (TAM41, YGR046W, P53230); Protein UPS1, mitochondrial (UPS1, YLR193C, Q05776); Lysophosphatidic acid:oleoyl-CoA acyltransferase 1 (LOA1, YPR139C, Q06508); Mitochondrial distribution and morphology protein 12 (MDM12, YOL009C, Q92328)

## Metabolites
Coenzyme A; Glycerol 3-phosphate; Pyrophosphate; LPA(16:0/0:0); Cytidine triphosphate; Palmityl-CoA; Dihydroxyacetone phosphate; Cytidine monophosphate; NADPH; NADP; hexadec-2-enoyl-CoA; palmitoyl-CoA; hydron; water; phosphate; PA(14:0/16:1(9Z)); PA(16:0/16:1(9Z)); CL(14:0/16:1(9Z)/18:1(9Z)/22:1(11Z)); 1-MLCL(0:0/16:0/16:0/16:0); 2-MLCL(16:0/16:0/16:0/0:0); CDP-DG(14:0/16:1(9Z)); CDP-DG(16:0/16:0); PGP(14:0/16:1(9Z)); PG(14:0/16:1(9Z)); Glycerone phosphate

## Reactions of these enzymes among the pathway's metabolites
1. PA(14:0/16:1(9Z)) + Hydrogen Ion + Cytidine triphosphate => Pyrophosphate + CDP-DG(14:0/16:1(9Z)); enzyme: Phosphatidate cytidylyltransferase (CDS1), Phosphatidate cytidylyltransferase, mitochondrial (TAM41)
2. CDP-DG(14:0/16:1(9Z)) + Glycerol 3-phosphate => PGP(14:0/16:1(9Z)) + Hydrogen Ion + Cytidine monophosphate; enzyme: CDP-diacylglycerol--glycerol-3-phosphate 3-phosphatidyltransferase (PGS1)
3. PGP(14:0/16:1(9Z)) + Water => Phosphate + PG(14:0/16:1(9Z)); enzyme: Phosphatidylglycerophosphatase GEP4, mitochondrial (GEP4)
4. PG(14:0/16:1(9Z)) + CDP-DG(16:0/16:0) => Cytidine monophosphate + Hydrogen Ion + CL(14:0/16:1(9Z)/18:1(9Z)/22:1(11Z)); enzyme: Cardiolipin synthase (CRD1)
5. CL(14:0/16:1(9Z)/18:1(9Z)/22:1(11Z)) => 1-MLCL(0:0/16:0/16:0/16:0); enzyme: Cld1p (N1P9W4)
6. 2-MLCL(16:0/16:0/16:0/0:0) => CL(14:0/16:1(9Z)/18:1(9Z)/22:1(11Z)); enzyme: Taz1p (N1NWI7)